# Cardiolipin Biosynthesis CL(i-14:0/a-13:0/a-21:0/a-13:0) (SMP0060903, PW061853)

Organism: Homo sapiens
Category: Disease

## Summary
Cardiolipin (CL) is an important component of the inner mitochondrial membrane where it constitutes about 20% of the total lipid composition. It is essential for the optimal function of numerous enzymes that are involved in mitochondrial energy metabolism. (Wikipedia) Cardiolipin biosynthesis occurs mainly in the mitochondria, but there also exists an alternative synthesis route for CDP-diacylglycerol that takes place in the endoplasmic reticulum. This second route may supplement this pathway. All membrane-localized enzymes are coloured dark green in the image. First, dihydroxyacetone phosphate (or glycerone phosphate) from glycolysis is used by the cytosolic enzyme glycerol-3-phosphate dehydrogenase [NAD(+)] to synthesize sn-glycerol 3-phosphate. Second, the mitochondrial outer membrane enzyme glycerol-3-phosphate acyltransferase esterifies an acyl-group to the sn-1 position of sn-glycerol 3-phosphate to form 1-acyl-sn-glycerol 3-phosphate (lysophosphatidic acid or LPA). Third, the enzyme 1-acyl-sn-glycerol-3-phosphate acyltransferase converts LPA into phosphatidic acid (PA or 1,2-diacyl-sn-glycerol 3-phosphate) by esterifying an acyl-group to the sn-2 position of the glycerol backbone. PA is then transferred to the inner mitochondrial membrane to continue cardiolipin synthesis. Fourth, magnesium-dependent phosphatidate cytidylyltransferase catalyzes the conversion of PA into CDP-diacylglycerol. Fifth, CDP-diacylglycerol--glycerol-3-phosphate 3-phosphatidyltransferase synthesizes phosphatidylglycerophosphate (PGP). Sixth, phosphatidylglycerophosphatase and protein-tyrosine phosphatase dephosphorylates PGP to form phosphatidylglycerol (PG). Last, cardiolipin synthase catalyzes the synthesis of cardiolipin by transferring a phosphatidyl group from a second CDP-diacylglycerol to PG. It requires a divalent metal cation cofactor. Newly synthesized cardiolipins undergo remodeling, a process carried out by the enzyme tafazzin. A mutated tafazzin gene disrupts this post-synthetic remodeling and causes Barth syndrome (BTHS), an X-linked human disease (PMID: 16973164). BTHS patients seem to lack acyl specificity and consequently, many potential cardiolipin species can exist (PMID: 16226238).

## Reactions and transport
1. NADH + Dihydroxyacetone phosphate + Hydrogen Ion => NAD + Glycerol 3-phosphate; catalyst: Glycerol-3-phosphate dehydrogenase [NAD(+)], cytoplasmic (GPD1)
2. Isotetradecanoyl-CoA + Glycerol 3-phosphate => Coenzyme A + LPA(i-14:0/0:0); catalyst: Glycerol-3-phosphate acyltransferase 1, mitochondrial (GPAM)
3. LPA(i-14:0/0:0) + Anteisotridecanoyl-CoA => Coenzyme A + PA(i-14:0/a-13:0); catalyst: 1-acyl-sn-glycerol-3-phosphate acyltransferase epsilon (AGPAT5)
4. Cytidine triphosphate + PA(i-14:0/a-13:0) => CDP-DG(i-14:0/a-13:0) + Pyrophosphate; catalyst: Phosphatidate cytidylyltransferase 2 (CDS2); EC 2.7.7.41
5. CDP-DG(i-14:0/a-13:0) + Glycerol 3-phosphate => Cytidine monophosphate + PGP(i-14:0/a-13:0); catalyst: CDP-diacylglycerol--glycerol-3-phosphate 3-phosphatidyltransferase, mitochondrial (PGS1); EC 2.7.8.5
6. Water + PGP(i-14:0/a-13:0) => PG(i-14:0/a-13:0) + Phosphate; catalyst: Phosphatidylglycerophosphatase and protein-tyrosine phosphatase 1 (PTPMT1)
7. PG(i-14:0/a-13:0) + CDP-DG(a-21:0/a-13:0) => Cytidine monophosphate + CL(i-14:0/a-13:0/a-21:0/a-13:0); catalyst: Cardiolipin synthase (CRLS1)

## Linked pathways
Glycolysis via Dihydroxyacetone phosphate

## Proteins
Phosphatidate cytidylyltransferase 2 (CDS2, O95674); Cardiolipin synthase (CRLS1, Q9UJA2); CDP-diacylglycerol--glycerol-3-phosphate 3-phosphatidyltransferase, mitochondrial (PGS1, Q32NB8); Glycerol-3-phosphate acyltransferase 1, mitochondrial (GPAM, Q9HCL2); Glycerol-3-phosphate dehydrogenase [NAD(+)], cytoplasmic (GPD1, P21695); Phosphatidylglycerophosphatase and protein-tyrosine phosphatase 1 (PTPMT1, Q8WUK0); 1-acyl-sn-glycerol-3-phosphate acyltransferase epsilon (AGPAT5, Q9NUQ2)

## Metabolites
Anteisotridecanoyl-CoA; CDP-DG(a-21:0/a-13:0); CDP-DG(i-14:0/a-13:0); CL(i-14:0/a-13:0/a-21:0/a-13:0); Coenzyme A; Cytidine monophosphate; Cytidine triphosphate; Dihydroxyacetone phosphate; Glycerol 3-phosphate; Hydrogen Ion; Isotetradecanoyl-CoA; LPA(i-14:0/0:0); NAD; NADH; PA(i-14:0/a-13:0); PG(i-14:0/a-13:0); PGP(i-14:0/a-13:0); Phosphate; Pyrophosphate; Water

## References
PMID 16678169, PMID 21173190, PMID 22409430, PMID 18238778, PMID 16460752, PMID 24549054, PMID 7772607, PMID 14702039, PMID 17974005